# Sulfur cycle - Methanolobus psychrophilus
KEGG pathway mpy01320
Organism: Methanolobus psychrophilus (Prokaryotes > Archaea > Methanobacteriota > Methanolobus)
Projected from a reference pathway through KEGG orthologs, so not all of it need apply to this organism.
Class: Pathway map

[Reactions]
3'-Phosphoadenylyl sulfate => Sulfite. Thioredoxin + 3'-Phosphoadenylyl sulfate <=> Thioredoxin disulfide + Sulfite + Adenosine 3',5'-bisphosphate (R02021, EC 1.8.4.8). Catalysed by phosphoadenosine phosphosulfate reductase: Mpsy_1635, Mpsy_2380.
Hydrogen sulfide => L-Cysteine. O-Acetyl-L-serine + Hydrogen sulfide <=> L-Cysteine + Acetate (R00897, EC 2.5.1.47). Catalysed by cysteine synthase: Mpsy_1740.

[Modules complete in this genome]
Cysteine biosynthesis, serine => cysteine (M00021)
